One subsystem of Nostoc-punctiforme (paromita98/RECONSTRUCTION-OF-GENOME-SCALE-METABOLIC-MODEL), a genome-scale metabolic model of Nostoc punctiforme: 3 reactions and 3 genes.

- H2O + L-Glutamine => NH3 + L-Glutamate in the cytosol. L-Glutamine amidohydrolase (EC 3.5.1.38, 3.5.1.2), encoded by NC_010628_1_6184175_6184801 and NC_010628_1_8141686_8142351.
- ATP + L-Glutamate + tRNA-Glu => PPi + H+ + AMP + L-Glutamyl-tRNA-Glu in the cytosol. L-Glutamate:tRNA(Glu) ligase (AMP-forming) (EC 6.1.1.17), encoded by NC_010628_1_1652230_1650878.
- H2O + D-Glutamine => NH3 + D-Glutamate in the cytosol. D-Glutamine amidohydrolase (EC 3.5.1.38, 3.5.1.2), encoded by NC_010628_1_6184175_6184801 and NC_010628_1_8141686_8142351.

Subsystem: glutaminyl-tRNAgln biosynthesis via transamidation